# Carbon metabolism - Lactococcus lactis subsp. lactis IO-1
KEGG pathway lls01200
Organism: Lactococcus lactis subsp. lactis IO-1 (Prokaryotes > Bacteria > Bacilli > Lactococcus)
The steps and any description are KEGG's general ones. This genome's genes are matched to them by orthology.
Class: Pathway map

Carbon metabolism is the most basic aspect of life. This map presents an overall view of central carbon metabolism, where the number of carbons is shown for each compound denoted by a circle, excluding a cofactor (CoA, CoM, THF, or THMPT) that is replaced by an asterisk. The map contains carbon utilization pathways of glycolysis (map00010), pentose phosphate pathway (map00030), and citrate cycle (map00020), and six known carbon fixation pathways (map00710 and map00720) as well as some pathways of methane metabolism (map00680). The six carbon fixation pathways are: (1) reductive pentose phosphate cycle (Calvin cycle) in plants and cyanobacteria that perform oxygenic photosynthesis, (2) reductive citrate cycle in photosynthetic green sulfur bacteria and some chemolithoautotrophs, (3) 3-hydroxypropionate bi-cycle in photosynthetic green nonsulfur bacteria, two variants of 4-hydroxybutyrate pathways in Crenarchaeota called (4) hydroxypropionate-hydroxybutyrate cycle and (5) dicarboxylate-hydroxybutyrate cycle, and (6) reductive acetyl-CoA pathway in methanogenic bacteria.

Glycolysis (Embden-Meyerhof pathway), glucose => pyruvate (module M00001, complete in this genome):
1) alpha-D-Glucose => alpha-D-Glucose 6-phosphate. ATP + alpha-D-Glucose <=> ADP + alpha-D-Glucose 6-phosphate (R01786, EC 2.7.1.2). Catalysed by glucokinase: glk (lilo_2014).
2) alpha-D-Glucose 6-phosphate <=> D-Fructose 6-phosphate (R13199, EC 5.3.1.9). Catalysed by glucose-6-phosphate isomerase: pgiA (lilo_2140).
3) D-Fructose 6-phosphate => D-Fructose 1,6-bisphosphate. ATP + D-Fructose 6-phosphate <=> ADP + D-Fructose 1,6-bisphosphate (R00756, EC 2.7.1.11). Catalysed by 6-phosphofructokinase 1: pfk (lilo_1307).
4) D-Fructose 1,6-bisphosphate <=> Glycerone phosphate + D-Glyceraldehyde 3-phosphate (R01068, EC 4.1.2.13). Catalysed by fructose-bisphosphate aldolase, class II: lilo_1276, fbaA (lilo_1913).
5) Glycerone phosphate <=> D-Glyceraldehyde 3-phosphate. D-Glyceraldehyde 3-phosphate <=> Glycerone phosphate (R01015, EC 5.3.1.1). Catalysed by triosephosphate isomerase (TIM): tpiA (lilo_1035).
6) D-Glyceraldehyde 3-phosphate <=> 3-Phospho-D-glyceroyl phosphate. D-Glyceraldehyde 3-phosphate + Orthophosphate + NAD+ <=> 3-Phospho-D-glyceroyl phosphate + NADH + H+ (R01061, EC 1.2.1.12). Catalysed by glyceraldehyde 3-phosphate dehydrogenase (phosphorylating): gapA (lilo_0448), gapB (lilo_2214).
7) 3-Phospho-D-glyceroyl phosphate <=> 3-Phospho-D-glycerate. ATP + 3-Phospho-D-glycerate <=> ADP + 3-Phospho-D-glyceroyl phosphate (R01512, EC 2.7.2.3). Catalysed by phosphoglycerate kinase: pgk (lilo_0202).
8) 3-Phospho-D-glycerate <=> 2-Phospho-D-glycerate. 2-Phospho-D-glycerate <=> 3-Phospho-D-glycerate (R01518, EC 5.4.2.11). Catalysed by 2,3-bisphosphoglycerate-dependent phosphoglycerate mutase: pmg (lilo_0303), yrgI (lilo_1695).
9) 2-Phospho-D-glycerate <=> Phosphoenolpyruvate. 2-Phospho-D-glycerate <=> Phosphoenolpyruvate + H2O (R00658, EC 4.2.1.11). Catalysed by enolase 1/2/3: enoB (lilo_0231), enoA (lilo_0526).
10) Phosphoenolpyruvate => Pyruvate. ATP + Pyruvate <=> ADP + Phosphoenolpyruvate (R00200, EC 2.7.1.40). Catalysed by pyruvate kinase: pyk (lilo_1306).

Pentose phosphate pathway, oxidative phase, glucose-6P => ribulose-5P (module M00006, complete in this genome):
1) beta-D-Glucose 6-phosphate => D-Glucono-1,5-lactone 6-phosphate. beta-D-Glucose 6-phosphate + NADP+ <=> D-Glucono-1,5-lactone 6-phosphate + NADPH + H+ (R02736, EC 1.1.1.363, 1.1.1.49). Catalysed by glucose-6-phosphate 1-dehydrogenase: zwf (lilo_2190). Alternatively: beta-D-Glucose 6-phosphate + NAD+ <=> D-Glucono-1,5-lactone 6-phosphate + NADH + H+ (R10907, EC 1.1.1.363). Catalysed by glucose-6-phosphate 1-dehydrogenase: zwf.
2) D-Glucono-1,5-lactone 6-phosphate => 6-Phospho-D-gluconate. D-Glucono-1,5-lactone 6-phosphate + H2O <=> 6-Phospho-D-gluconate (R02035, EC 3.1.1.31). Catalysed by 6-phosphogluconolactonase: ywcC (lilo_2128).
3) 6-Phospho-D-gluconate => D-Ribulose 5-phosphate. 6-Phospho-D-gluconate + NADP+ <=> D-Ribulose 5-phosphate + CO2 + NADPH + H+ (R01528, EC 1.1.1.44). Catalysed by 6-phosphogluconate dehydrogenase: gnd (lilo_0507), gntZ (lilo_2156). Alternatively: 6-Phospho-D-gluconate + NAD+ <=> D-Ribulose 5-phosphate + CO2 + NADH + H+ (R10221, EC 1.1.1.343). Catalysed by 6-phosphogluconate dehydrogenase: gnd, gntZ.

Serine biosynthesis, glycerate-3P => serine (module M00020, complete in this genome):
1) 3-Phospho-D-glycerate => 3-Phosphonooxypyruvate. 3-Phospho-D-glycerate + NAD+ <=> 3-Phosphonooxypyruvate + NADH + H+ (R01513, EC 1.1.1.95). Catalysed by D-3-phosphoglycerate dehydrogenase / 2-oxoglutarate reductase: serA (lilo_0490).
2) 3-Phosphonooxypyruvate => O-Phospho-L-serine. O-Phospho-L-serine + 2-Oxoglutarate <=> 3-Phosphonooxypyruvate + L-Glutamate (R04173, EC 2.6.1.52). Catalysed by phosphoserine aminotransferase: serC (lilo_0489).
3) O-Phospho-L-serine => L-Serine. O-Phospho-L-serine + H2O <=> L-Serine + Orthophosphate (R00582, EC 3.1.3.3). Catalysed by phosphoserine phosphatase: serB (lilo_0491).

Citrate cycle, first carbon oxidation, oxaloacetate => 2-oxoglutarate (module M00010, complete in this genome):
1) Oxaloacetate + Acetyl-CoA <=> Citrate. Citrate + CoA <=> Acetyl-CoA + H2O + Oxaloacetate (R00351, EC 2.3.3.1, 2.3.3.5). Catalysed by citrate synthase: gltA (lilo_0538).
2) Citrate => Isocitrate. Citrate <=> cis-Aconitate + H2O (R01325, EC 4.2.1.3). Catalysed by aconitate hydratase: citB (lilo_0539). Then: Isocitrate <=> cis-Aconitate + H2O (R01900, EC 4.2.1.3). Catalysed by aconitate hydratase: citB. Alternatively: Citrate <=> Isocitrate (R01324, EC 4.2.1.3). Catalysed by aconitate hydratase: citB.
3) Isocitrate => 2-Oxoglutarate. Isocitrate + NADP+ <=> Oxalosuccinate + NADPH + H+ (R01899, EC 1.1.1.42). Catalysed by isocitrate dehydrogenase: icd (lilo_0540). Then: Oxalosuccinate <=> 2-Oxoglutarate + CO2 (R00268, EC 1.1.1.42). Catalysed by isocitrate dehydrogenase: icd. Alternatively: Isocitrate + NADP+ <=> 2-Oxoglutarate + CO2 + NADPH + H+ (R00267, EC 1.1.1.42). Catalysed by isocitrate dehydrogenase: icd.

Pyruvate oxidation, pyruvate => acetyl-CoA (module M00307, complete in this genome):
1) Pyruvate + Thiamin diphosphate => 2-(alpha-Hydroxyethyl)thiamine diphosphate. Pyruvate + Thiamin diphosphate <=> 2-(alpha-Hydroxyethyl)thiamine diphosphate + CO2 (R00014, EC 1.2.4.1). Catalysed by pyruvate dehydrogenase E1 component subunit alpha: pdhA (lilo_0036); pyruvate dehydrogenase E1 component subunit beta: pdhB (lilo_0035).
2) 2-(alpha-Hydroxyethyl)thiamine diphosphate + Enzyme N6-(lipoyl)lysine <=> [Dihydrolipoyllysine-residue acetyltransferase] S-acetyldihydrolipoyllysine + Thiamin diphosphate (R03270, EC 1.2.4.1). Catalysed by pyruvate dehydrogenase E1 component subunit alpha: pdhA; pyruvate dehydrogenase E1 component subunit beta: pdhB.
3) [Dihydrolipoyllysine-residue acetyltransferase] S-acetyldihydrolipoyllysine => Acetyl-CoA + Enzyme N6-(dihydrolipoyl)lysine. Acetyl-CoA + Enzyme N6-(dihydrolipoyl)lysine <=> CoA + [Dihydrolipoyllysine-residue acetyltransferase] S-acetyldihydrolipoyllysine (R02569, EC 2.3.1.12). Catalysed by pyruvate dehydrogenase E2 component (dihydrolipoyllysine-residue acetyltransferase): pdhC (lilo_0034).
- Alternative to steps 1-3: Pyruvate => Acetyl-CoA. Pyruvate + CoA + NAD+ <=> Acetyl-CoA + CO2 + NADH + H+ (R00209, EC 1.2.1.104). Catalysed by pyruvate dehydrogenase E1 component subunit alpha: pdhA; pyruvate dehydrogenase E1 component subunit beta: pdhB; dihydrolipoyl dehydrogenase: pdhD (lilo_0033); pyruvate dehydrogenase E2 component (dihydrolipoyllysine-residue acetyltransferase): pdhC. Alternatively: 2 Reduced ferredoxin + Acetyl-CoA + CO2 + 2 H+ <=> 2 Oxidized ferredoxin + Pyruvate + CoA (R01196, EC 1.2.7.1). Catalysed by pyruvate-ferredoxin/flavodoxin oxidoreductase: nifJ (lilo_0387). Alternatively: Pyruvate + CoA + Oxidized flavodoxin <=> Acetyl-CoA + CO2 + Reduced flavodoxin (R10866, EC 1.2.8.1). Catalysed by pyruvate-ferredoxin/flavodoxin oxidoreductase: nifJ.
4) Enzyme N6-(dihydrolipoyl)lysine => Enzyme N6-(lipoyl)lysine. Enzyme N6-(dihydrolipoyl)lysine + NAD+ <=> Enzyme N6-(lipoyl)lysine + NADH + H+ (R07618, EC 1.8.1.4). Catalysed by dihydrolipoyl dehydrogenase: pdhD.

Cysteine biosynthesis, serine => cysteine (module M00021, complete in this genome):
1) L-Serine => O-Acetyl-L-serine. L-Serine + Acetyl-CoA <=> O-Acetyl-L-serine + CoA (R00586, EC 2.3.1.30). Catalysed by serine O-acetyltransferase: cysE (lilo_1857).
2) O-Acetyl-L-serine + Hydrogen sulfide => L-Cysteine. O-Acetyl-L-serine + Hydrogen sulfide <=> L-Cysteine + Acetate (R00897, EC 2.5.1.47). Catalysed by cysteine synthase: cysM (lilo_0429), cysK (lilo_0719).

Phosphate acetyltransferase-acetate kinase pathway, acetyl-CoA => acetate (module M00579, complete in this genome):
1) Acetyl-CoA <=> Acetyl phosphate. Acetyl-CoA + Orthophosphate <=> CoA + Acetyl phosphate (R00230, EC 2.3.1.8). Catalysed by phosphate acetyltransferase: pta (lilo_1637).
2) Acetyl phosphate <=> Acetate. ATP + Acetate <=> ADP + Acetyl phosphate (R00315, EC 2.7.2.1). Catalysed by acetate kinase: ackA2 (lilo_2001), ackA1 (lilo_2002).

Pentose phosphate pathway (Pentose phosphate cycle) (module M00004, partly present):
1) beta-D-Glucose 6-phosphate => D-Glucono-1,5-lactone 6-phosphate. Reaction R02736 (zwf), as in step 1 of module M00006. Alternatively: Reaction R10907 (zwf), as in step 1 of module M00006.
2) D-Glucono-1,5-lactone 6-phosphate => 6-Phospho-D-gluconate. Reaction R02035 (ywcC), as in step 2 of module M00006.
3) 6-Phospho-D-gluconate => D-Ribulose 5-phosphate. Reaction R01528 (gnd, gntZ), as in step 3 of module M00006. Alternatively: Reaction R10221 (gnd, gntZ), as in step 3 of module M00006.
4) D-Ribulose 5-phosphate <=> D-Xylulose 5-phosphate (R01529, EC 5.1.3.1). Catalysed by ribulose-phosphate 3-epimerase: rpe (lilo_1930).
5) From the product of step 3: D-Ribulose 5-phosphate <=> D-Ribose 5-phosphate. D-Ribose 5-phosphate <=> D-Ribulose 5-phosphate (R01056, EC 5.3.1.6). Catalysed by ribose 5-phosphate isomerase A: rpiA (lilo_2201).
6) D-Ribose 5-phosphate + D-Xylulose 5-phosphate <=> Sedoheptulose 7-phosphate + D-Glyceraldehyde 3-phosphate. Sedoheptulose 7-phosphate + D-Glyceraldehyde 3-phosphate <=> D-Ribose 5-phosphate + D-Xylulose 5-phosphate (R01641, EC 2.2.1.1). Catalysed by transketolase: tkt (lilo_1549).
7) Sedoheptulose 7-phosphate + D-Glyceraldehyde 3-phosphate <=> D-Erythrose 4-phosphate + D-Fructose 6-phosphate. Reaction R08575. No gene is listed for this step.
8) D-Erythrose 4-phosphate + D-Xylulose 5-phosphate <=> D-Fructose 6-phosphate + D-Glyceraldehyde 3-phosphate. D-Fructose 6-phosphate + D-Glyceraldehyde 3-phosphate <=> D-Erythrose 4-phosphate + D-Xylulose 5-phosphate (R01067, EC 2.2.1.1). Catalysed by transketolase: tkt.
9) D-Fructose 6-phosphate <=> alpha-D-Glucose 6-phosphate. Reaction R13199 (pgiA), as in step 2 of module M00001.
10) alpha-D-Glucose 6-phosphate <=> beta-D-Glucose 6-phosphate (R02739, EC 5.3.1.9). Catalysed by glucose-6-phosphate isomerase: pgiA.

Semi-phosphorylative Entner-Doudoroff pathway, gluconate => glycerate-3P (module M00308, partly present):
1) D-Gluconic acid => 2-Dehydro-3-deoxy-D-gluconate. Reaction R01538. No gene is listed for this step.
2) 2-Dehydro-3-deoxy-D-gluconate => 2-Dehydro-3-deoxy-6-phospho-D-gluconate. ATP + 2-Dehydro-3-deoxy-D-gluconate <=> ADP + 2-Dehydro-3-deoxy-6-phospho-D-gluconate (R01541, EC 2.7.1.45). Catalysed by 2-dehydro-3-deoxygluconokinase: kdgK (lilo_1553).
3) 2-Dehydro-3-deoxy-6-phospho-D-gluconate <=> D-Glyceraldehyde 3-phosphate + Pyruvate (R05605, EC 4.1.2.14). Catalysed by 2-dehydro-3-deoxyphosphogluconate aldolase / (4S)-4-hydroxy-2-oxoglutarate aldolase: kdgA (lilo_1552).
4) D-Glyceraldehyde 3-phosphate <=> 3-Phospho-D-glyceroyl phosphate. Reaction R01061 (gapA, gapB), as in step 6 of module M00001.
5) 3-Phospho-D-glyceroyl phosphate <=> 3-Phospho-D-glycerate. Reaction R01512 (pgk), as in step 7 of module M00001.

Further reactions:
- Acetyl-CoA => Malonyl-CoA. ATP + Acetyl-CoA + HCO3- <=> ADP + Orthophosphate + Malonyl-CoA (R00742, EC 6.4.1.2). Catalysed by acetyl-CoA carboxylase, biotin carboxylase subunit: accC (lilo_0709); acetyl-CoA carboxylase carboxyl transferase subunit alpha: accA (lilo_0711); acetyl-CoA carboxylase carboxyl transferase subunit beta: accD (lilo_0710); acetyl-CoA carboxylase biotin carboxyl carrier protein: accB (lilo_0707).
- Acetoacetyl-CoA <=> Acetyl-CoA. 2 Acetyl-CoA <=> CoA + Acetoacetyl-CoA (R00238, EC 2.3.1.9). Catalysed by acetyl-CoA C-acetyltransferase: thiL (lilo_1495), fadA (lilo_1766).
- D-Erythrose 4-phosphate + Glycerone phosphate => Sedoheptulose 1,7-bisphosphate. Sedoheptulose 1,7-bisphosphate <=> Glycerone phosphate + D-Erythrose 4-phosphate (R01829, EC 4.1.2.13). Catalysed by fructose-bisphosphate aldolase, class II: lilo_1276, fbaA.
- Pyruvate => Oxaloacetate. ATP + Pyruvate + HCO3- <=> ADP + Orthophosphate + Oxaloacetate (R00344, EC 6.4.1.1). Catalysed by pyruvate carboxylase: pycA (lilo_0537).
- Glycine => L-Serine. 5,10-Methylenetetrahydrofolate + Glycine + H2O <=> Tetrahydrofolate + L-Serine (R00945, EC 2.1.2.1). Catalysed by glycine hydroxymethyltransferase: glyA (lilo_0487).
- Glycine => Ammonia. Glycine + Tetrahydrofolate + NAD+ <=> 5,10-Methylenetetrahydrofolate + Ammonia + CO2 + NADH + H+ (R01221, EC 1.4.1.27). Catalysed by dihydrolipoyl dehydrogenase: pdhD.
- Formate + Tetrahydrofolate => 10-Formyltetrahydrofolate. Tetrahydrofolate + Formate + ATP <=> ADP + Orthophosphate + 10-Formyltetrahydrofolate (R00943, EC 6.3.4.3). Catalysed by formate--tetrahydrofolate ligase: fhs (lilo_0883).
- 10-Formyltetrahydrofolate => 5,10-Methenyltetrahydrofolate. 5,10-Methenyltetrahydrofolate + H2O <=> 10-Formyltetrahydrofolate + H+ (R01655, EC 3.5.4.9). Catalysed by methylenetetrahydrofolate dehydrogenase (NADP+) / methenyltetrahydrofolate cyclohydrolase: folD (lilo_0789).
- 5,10-Methenyltetrahydrofolate => 5,10-Methylenetetrahydrofolate. 5,10-Methylenetetrahydrofolate + NADP+ <=> 5,10-Methenyltetrahydrofolate + NADPH (R01220, EC 1.5.1.5). Catalysed by methylenetetrahydrofolate dehydrogenase (NADP+) / methenyltetrahydrofolate cyclohydrolase: folD.
- 5,10-Methylenetetrahydrofolate => 5-Methyltetrahydrofolate. 5-Methyltetrahydrofolate + NAD+ <=> 5,10-Methylenetetrahydrofolate + NADH + H+ (R07168, EC 1.5.1.54). Catalysed by methylenetetrahydrofolate reductase (NADH): metF (lilo_1192).
- Dihydrolipoylprotein => Lipoylprotein. Dihydrolipoylprotein + NAD+ <=> Lipoylprotein + NADH + H+ (R03815, EC 1.8.1.4). Catalysed by dihydrolipoyl dehydrogenase: pdhD.
- D-Ribose 5-phosphate <=> 5-Phospho-alpha-D-ribose 1-diphosphate. ATP + D-Ribose 5-phosphate <=> AMP + 5-Phospho-alpha-D-ribose 1-diphosphate (R01049, EC 2.7.6.1). Catalysed by ribose-phosphate pyrophosphokinase: prsA (lilo_0751), prsB (lilo_1861).
- (Z)-But-2-ene-1,2,3-tricarboxylate <=> (2S,3R)-3-Hydroxybutane-1,2,3-tricarboxylate. (2S,3R)-3-Hydroxybutane-1,2,3-tricarboxylate <=> (Z)-But-2-ene-1,2,3-tricarboxylate + H2O (R04425, EC 4.2.1.99). Catalysed by aconitate hydratase A / 2-methylisocitrate dehydratase: citB.
- 2-Oxoglutarate => Succinyl-CoA. 2-Oxoglutarate + CoA + NAD+ <=> Succinyl-CoA + CO2 + NADH + H+ (R08549, EC 1.2.1.105). Catalysed by dihydrolipoyl dehydrogenase: pdhD.
- alpha-D-Glucose 6-phosphate <=> beta-D-Fructose 6-phosphate (R02740, EC 5.3.1.9). Catalysed by glucose-6-phosphate isomerase: pgiA.
- L-Serine => Ammonia + Pyruvate. L-Serine <=> Pyruvate + Ammonia (R00220, EC 4.3.1.17, 4.3.1.19). Catalysed by L-serine dehydratase: sdaB (lilo_0761), sdaA (lilo_0762); threonine dehydratase: ilvA (lilo_1116).
- Ammonia => Carbamoyl phosphate. ATP + Ammonia + HCO3- <=> ADP + Carbamoyl phosphate + H2O (R00150, EC 2.7.2.2). Catalysed by carbamate kinase: arcC3 (lilo_1673), arcC2 (lilo_2022), arcC1 (lilo_2023).
- D-Gluconic acid => 6-Phospho-D-gluconate. ATP + D-Gluconic acid <=> ADP + 6-Phospho-D-gluconate (R01737, EC 2.7.1.12). Catalysed by gluconokinase: gntK (lilo_2155).

Modules complete in this genome:
- Serine biosynthesis, glycerate-3P => serine (M00020)
- Cysteine biosynthesis, serine => cysteine (M00021)
- Citrate cycle, first carbon oxidation, oxaloacetate => 2-oxoglutarate (M00010)
- Glycolysis, core module involving three-carbon compounds (M00002)
- PRPP biosynthesis, ribose-5P => PRPP (M00005)
- Pentose phosphate pathway, oxidative phase, glucose-6P => ribulose-5P (M00006)
- Glycolysis (Embden-Meyerhof pathway), glucose => pyruvate (M00001)
- Phosphate acetyltransferase-acetate kinase pathway, acetyl-CoA => acetate (M00579)
- Pyruvate oxidation, pyruvate => acetyl-CoA (M00307)
